One subsystem of filtered-Reactions.tbl (DriesClose/Validation-PaRMMoSaHN), a genome-scale metabolic model of an organism or community that the file does not name: 3 reactions.

- Propionyl-CoA + Choloyl-CoA ⇌ CoA + 3alpha,7alpha,12alpha-Trihydroxy-5beta-24-oxocholestanoyl-CoA in the cytosol. 3alpha,7alpha,12alpha-trihydroxy-5beta-cholanoyl-CoA:propanoyl-CoA C-acyltransferase (EC 2.3.1.176, 2.3.1.154), no gene assigned. KEGG R03719; MetaNetX MNXR108369.
- Propionyl-CoA + 4,8,12-Trimethyltridecanoyl-CoA ⇌ CoA + 3-Oxopristanoyl-CoA in the cytosol. 4,8,12-Trimethyltridecanoyl-CoA:propanoyl-CoA C2-4,8,12-trimethyltridecanoyltransferase (EC 2.3.1.176, 2.3.1.154), no gene assigned. KEGG R05330; MetaNetX MNXR109488.
- Propionyl-CoA + Chenodeoxycholoyl-CoA ⇌ CoA + 3alpha,7alpha-Dihydroxy-5beta-24-oxocholestanoyl-CoA in the cytosol. Propanoyl-CoA:acetyl-CoA C-acyltransferase (EC 2.3.1.176, 2.3.1.154), no gene assigned. KEGG R04811; MetaNetX MNXR109135.

Subsystem: bile acid biosynthesis, neutral pathway